Microbial metabolism in diverse environments - Radiobacillus deserti
KEGG pathway aqt01120
Organism: Radiobacillus deserti (Prokaryotes > Bacteria > Bacilli > Radiobacillus)
The steps and any description are KEGG's general ones. This genome's genes are matched to them by orthology.
Class: Pathway map

[Ectoine biosynthesis, aspartate => ectoine (module M00033, complete in this genome)]
(1) L-Aspartate <=> 4-Phospho-L-aspartate. ATP + L-Aspartate <=> ADP + 4-Phospho-L-aspartate (R00480, EC 2.7.2.4). Catalysed by aspartate kinase: dapG (FN924_08615), FN924_10345.
(2) 4-Phospho-L-aspartate <=> L-Aspartate 4-semialdehyde. L-Aspartate 4-semialdehyde + Orthophosphate + NADP+ <=> 4-Phospho-L-aspartate + NADPH + H+ (R02291, EC 1.2.1.11). Catalysed by aspartate-semialdehyde dehydrogenase: asd (FN924_08610).
(3) L-Aspartate 4-semialdehyde <=> L-2,4-Diaminobutanoate. L-Glutamate + L-Aspartate 4-semialdehyde <=> 2-Oxoglutarate + L-2,4-Diaminobutanoate (R06977, EC 2.6.1.76). Catalysed by diaminobutyrate-2-oxoglutarate transaminase: ectB (FN924_01730).
(4) L-2,4-Diaminobutanoate <=> N(gamma)-Acetyldiaminobutyrate. L-2,4-Diaminobutanoate + Acetyl-CoA <=> N(gamma)-Acetyldiaminobutyrate + CoA (R06978, EC 2.3.1.178). Catalysed by L-2,4-diaminobutyric acid acetyltransferase: ectA (FN924_01735).
(5) N(gamma)-Acetyldiaminobutyrate <=> Ectoine. N(gamma)-Acetyldiaminobutyrate <=> H2O + Ectoine (R06979, EC 4.2.1.108). Catalysed by L-ectoine synthase: FN924_01725.

[Pentose phosphate pathway, non-oxidative phase, fructose-6P => ribose-5P (module M00007, complete in this genome)]
(1) D-Fructose 6-phosphate + D-Glyceraldehyde 3-phosphate <=> D-Erythrose 4-phosphate + D-Xylulose 5-phosphate (R01067, EC 2.2.1.1). Catalysed by transketolase: tkt (FN924_08915).
(2) D-Erythrose 4-phosphate + D-Fructose 6-phosphate <=> Sedoheptulose 7-phosphate + D-Glyceraldehyde 3-phosphate. Sedoheptulose 7-phosphate + D-Glyceraldehyde 3-phosphate <=> D-Erythrose 4-phosphate + D-Fructose 6-phosphate (R08575, EC 2.2.1.2). Catalysed by transaldolase: fsa (FN924_16785).
(3) Sedoheptulose 7-phosphate + D-Glyceraldehyde 3-phosphate <=> D-Ribose 5-phosphate + D-Xylulose 5-phosphate (R01641, EC 2.2.1.1). Catalysed by transketolase: tkt.
(4) D-Xylulose 5-phosphate <=> D-Ribulose 5-phosphate. D-Ribulose 5-phosphate <=> D-Xylulose 5-phosphate (R01529, EC 5.1.3.1). Catalysed by ribulose-phosphate 3-epimerase: FN924_08110.
(5) D-Ribulose 5-phosphate <=> D-Ribose 5-phosphate. D-Ribose 5-phosphate <=> D-Ribulose 5-phosphate (R01056, EC 5.3.1.6). Catalysed by ribose 5-phosphate isomerase B: rpiB (FN924_16715).

[Assimilatory sulfate reduction, sulfate => H2S (module M00176, complete in this genome)]
(1) Sulfate <=> Adenylyl sulfate. ATP + Sulfate <=> Diphosphate + Adenylyl sulfate (R00529, EC 2.7.7.4). Catalysed by sulfate adenylyltransferase: sat (FN924_04675), sat (FN924_12195).
(2) Adenylyl sulfate <=> 3'-Phosphoadenylyl sulfate. ATP + Adenylyl sulfate <=> ADP + 3'-Phosphoadenylyl sulfate (R00509, EC 2.7.1.25). Catalysed by adenylylsulfate kinase: cysC (FN924_04680), cysC (FN924_12190).
(3) 3'-Phosphoadenylyl sulfate <=> Sulfite. Thioredoxin + 3'-Phosphoadenylyl sulfate <=> Thioredoxin disulfide + Sulfite + Adenosine 3',5'-bisphosphate (R02021, EC 1.8.4.8). Catalysed by phosphoadenosine phosphosulfate reductase: FN924_04665, FN924_12210.
(4) Sulfite <=> Hydrogen sulfide. Hydrogen sulfide + 3 NADP+ + 3 H2O <=> Sulfite + 3 NADPH + 3 H+ (R00858, EC 1.8.1.2). Catalysed by sulfite reductase (NADPH) flavoprotein alpha-component: FN924_12205; sulfite reductase (NADPH) hemoprotein beta-component: cysI (FN924_12200).

[CAM (Crassulacean acid metabolism), dark (module M00168, complete in this genome)]
(1) Phosphoenolpyruvate + CO2 <=> Oxaloacetate. Orthophosphate + Oxaloacetate <=> H2O + Phosphoenolpyruvate + CO2 (R00345, EC 4.1.1.31). Catalysed by phosphoenolpyruvate carboxylase: FN924_14780.
(2) Oxaloacetate <=> (S)-Malate. (S)-Malate + NAD+ <=> Oxaloacetate + NADH + H+ (R00342, EC 1.1.1.37). Catalysed by malate dehydrogenase: mdh (FN924_11950).

[Reductive pentose phosphate cycle (Calvin cycle) (module M00165, partly present)]
(1) CO2 + D-Ribulose 1,5-bisphosphate <=> 3-Phospho-D-glycerate. Reaction R00024. No gene is listed for this step.
(2) 3-Phospho-D-glycerate <=> 3-Phospho-D-glyceroyl phosphate. ATP + 3-Phospho-D-glycerate <=> ADP + 3-Phospho-D-glyceroyl phosphate (R01512, EC 2.7.2.3). Catalysed by phosphoglycerate kinase: FN924_14050.
(3) 3-Phospho-D-glyceroyl phosphate <=> D-Glyceraldehyde 3-phosphate. D-Glyceraldehyde 3-phosphate + Orthophosphate + NAD+ <=> 3-Phospho-D-glyceroyl phosphate + NADH + H+ (R01061, EC 1.2.1.12, 1.2.1.59). Catalysed by glyceraldehyde 3-phosphate dehydrogenase (phosphorylating): gap (FN924_14055); glyceraldehyde-3-phosphate dehydrogenase (NAD(P)+) (phosphorylating): gap (FN924_06975). Alternatively: D-Glyceraldehyde 3-phosphate + Orthophosphate + NADP+ <=> 3-Phospho-D-glyceroyl phosphate + NADPH + H+ (R01063, EC 1.2.1.59). Catalysed by glyceraldehyde-3-phosphate dehydrogenase (NAD(P)+) (phosphorylating): gap.
(4) D-Glyceraldehyde 3-phosphate <=> Glycerone phosphate (R01015, EC 5.3.1.1). Catalysed by triosephosphate isomerase (TIM): FN924_14045.
(5) D-Glyceraldehyde 3-phosphate + Glycerone phosphate <=> D-Fructose 1,6-bisphosphate. D-Fructose 1,6-bisphosphate <=> Glycerone phosphate + D-Glyceraldehyde 3-phosphate (R01068, EC 4.1.2.13). Catalysed by fructose-bisphosphate aldolase, class II: FN924_16790.
(6) D-Fructose 1,6-bisphosphate <=> D-Fructose 6-phosphate. D-Fructose 1,6-bisphosphate + H2O <=> D-Fructose 6-phosphate + Orthophosphate (R00762, EC 3.1.3.11). Catalysed by fructose-1,6-bisphosphatase II: glpX (FN924_07000), glpX (FN924_16775).
(7) D-Fructose 6-phosphate + D-Glyceraldehyde 3-phosphate <=> D-Erythrose 4-phosphate + D-Xylulose 5-phosphate. Reaction R01067 (tkt), as in step 1 of module M00007.
(8) D-Erythrose 4-phosphate + Glycerone phosphate <=> Sedoheptulose 1,7-bisphosphate. Sedoheptulose 1,7-bisphosphate <=> Glycerone phosphate + D-Erythrose 4-phosphate (R01829, EC 4.1.2.13). Catalysed by fructose-bisphosphate aldolase, class II: FN924_16790.
(9) From the product of step 7: D-Erythrose 4-phosphate + D-Fructose 6-phosphate <=> Sedoheptulose 7-phosphate + D-Glyceraldehyde 3-phosphate. Reaction R08575 (fsa), as in step 2 of module M00007.
(10) From the product of step 8: Sedoheptulose 1,7-bisphosphate <=> Sedoheptulose 7-phosphate. Reaction R01845. No gene is listed for this step.
(11) Sedoheptulose 7-phosphate + D-Glyceraldehyde 3-phosphate <=> D-Ribose 5-phosphate + D-Xylulose 5-phosphate. Reaction R01641 (tkt), as in step 3 of module M00007.
(12) D-Ribose 5-phosphate <=> D-Ribulose 5-phosphate. Reaction R01056 (rpiB), as in step 5 of module M00007.
(13) From the product of step 11: D-Xylulose 5-phosphate <=> D-Ribulose 5-phosphate. Reaction R01529 (FN924_08110), as in step 4 of module M00007.
(14) D-Ribulose 5-phosphate <=> D-Ribulose 1,5-bisphosphate. Reaction R01523. No gene is listed for this step.

[Pentose phosphate pathway (Pentose phosphate cycle) (module M00004, partly present)]
(1) beta-D-Glucose 6-phosphate <=> D-Glucono-1,5-lactone 6-phosphate. Reaction R02736 or R10907. No gene is listed for this step.
(2) D-Glucono-1,5-lactone 6-phosphate <=> 6-Phospho-D-gluconate. D-Glucono-1,5-lactone 6-phosphate + H2O <=> 6-Phospho-D-gluconate (R02035, EC 3.1.1.31). Catalysed by 6-phosphogluconolactonase: FN924_07245.
(3) 6-Phospho-D-gluconate <=> D-Ribulose 5-phosphate. 6-Phospho-D-gluconate + NADP+ <=> D-Ribulose 5-phosphate + CO2 + NADPH + H+ (R01528, EC 1.1.1.44). Catalysed by 6-phosphogluconate dehydrogenase: gnd (FN924_14665). Alternatively: 6-Phospho-D-gluconate + NAD+ <=> D-Ribulose 5-phosphate + CO2 + NADH + H+ (R10221, EC 1.1.1.343). Catalysed by 6-phosphogluconate dehydrogenase: gnd.
(4) D-Ribulose 5-phosphate <=> D-Xylulose 5-phosphate. Reaction R01529 (FN924_08110), as in step 4 of module M00007.
(5) From the product of step 3: D-Ribulose 5-phosphate <=> D-Ribose 5-phosphate. Reaction R01056 (rpiB), as in step 5 of module M00007.
(6) D-Ribose 5-phosphate + D-Xylulose 5-phosphate <=> Sedoheptulose 7-phosphate + D-Glyceraldehyde 3-phosphate. Reaction R01641 (tkt), as in step 3 of module M00007.
(7) Sedoheptulose 7-phosphate + D-Glyceraldehyde 3-phosphate <=> D-Erythrose 4-phosphate + D-Fructose 6-phosphate. Reaction R08575 (fsa), as in step 2 of module M00007.
(8) D-Erythrose 4-phosphate + D-Xylulose 5-phosphate <=> D-Fructose 6-phosphate + D-Glyceraldehyde 3-phosphate. Reaction R01067 (tkt), as in step 1 of module M00007.
(9) D-Fructose 6-phosphate <=> alpha-D-Glucose 6-phosphate. alpha-D-Glucose 6-phosphate <=> D-Fructose 6-phosphate (R13199, EC 5.3.1.9). Catalysed by glucose-6-phosphate isomerase: FN924_12605.
(10) alpha-D-Glucose 6-phosphate <=> beta-D-Glucose 6-phosphate (R02739, EC 5.3.1.9). Catalysed by glucose-6-phosphate isomerase: FN924_12605.

[Semi-phosphorylative Entner-Doudoroff pathway, gluconate => glycerate-3P (module M00308, partly present)]
(1) D-Gluconic acid <=> 2-Dehydro-3-deoxy-D-gluconate. Reaction R01538. No gene is listed for this step.
(2) 2-Dehydro-3-deoxy-D-gluconate <=> 2-Dehydro-3-deoxy-6-phospho-D-gluconate. ATP + 2-Dehydro-3-deoxy-D-gluconate <=> ADP + 2-Dehydro-3-deoxy-6-phospho-D-gluconate (R01541, EC 2.7.1.45). Catalysed by 2-dehydro-3-deoxygluconokinase: FN924_06620.
(3) 2-Dehydro-3-deoxy-6-phospho-D-gluconate <=> D-Glyceraldehyde 3-phosphate + Pyruvate (R05605, EC 4.1.2.14). Catalysed by 2-dehydro-3-deoxyphosphogluconate aldolase / (4S)-4-hydroxy-2-oxoglutarate aldolase: FN924_17900.
(4) D-Glyceraldehyde 3-phosphate <=> 3-Phospho-D-glyceroyl phosphate. Reaction R01061 (gap), as in step 3 of module M00165. Alternatively: Reaction R01063 (gap), as in step 3 of module M00165.
(5) 3-Phospho-D-glyceroyl phosphate <=> 3-Phospho-D-glycerate. Reaction R01512 (FN924_14050), as in step 2 of module M00165.

[Coenzyme M biosynthesis (module M00358, partly present)]
(1) Phosphoenolpyruvate <=> (2R)-O-Phospho-3-sulfolactate. (2R)-O-Phospho-3-sulfolactate <=> Sulfite + Phosphoenolpyruvate (R07476, EC 4.4.1.19). Catalysed by phosphosulfolactate synthase: FN924_04655.
(2) (2R)-O-Phospho-3-sulfolactate <=> (2R)-3-Sulfolactate. (2R)-O-Phospho-3-sulfolactate + H2O <=> (2R)-3-Sulfolactate + Orthophosphate (R05789, EC 3.1.3.71). Catalysed by 2-phosphosulfolactate phosphatase: FN924_04660.
(3) (2R)-3-Sulfolactate <=> 3-Sulfopyruvate. (2R)-3-Sulfolactate + NAD+ <=> 3-Sulfopyruvate + NADH + H+ (R07136, EC 1.1.1.37). Catalysed by malate dehydrogenase: mdh.
(4) 3-Sulfopyruvate <=> Sulfoacetaldehyde. Reaction R05774. No gene is listed for this step.
(5) Sulfoacetaldehyde <=> Coenzyme M. Reaction R09153. No gene is listed for this step.

[Further reactions]
- Acetyl-CoA <=> Malonyl-CoA. ATP + Acetyl-CoA + HCO3- <=> ADP + Orthophosphate + Malonyl-CoA (R00742, EC 6.4.1.2). Catalysed by acetyl-CoA carboxylase, biotin carboxylase subunit: accC (FN924_10420); acetyl-CoA carboxylase carboxyl transferase subunit alpha: accA (FN924_11990); acetyl-CoA carboxylase carboxyl transferase subunit beta: FN924_11995; acetyl-CoA carboxylase biotin carboxyl carrier protein: accB (FN924_10425).
- Propenoyl-CoA <=> Propanoyl-CoA. Propanoyl-CoA + NADP+ <=> Propenoyl-CoA + NADPH + H+ (R00919, EC 1.3.1.-). Catalysed by acrylyl-CoA reductase (NADPH): FN924_17515.
- (S)-Methylmalonyl-CoA <=> (R)-Methylmalonyl-CoA. (R)-Methylmalonyl-CoA <=> (S)-Methylmalonyl-CoA (R02765, EC 5.1.99.1). Catalysed by methylmalonyl-CoA/ethylmalonyl-CoA epimerase: FN924_06740.
- Succinate <=> Fumarate. Quinone + Succinate <=> Hydroquinone + Fumarate (R02164, EC 1.3.5.1). Catalysed by succinate dehydrogenase flavoprotein subunit: sdhA (FN924_11760); succinate dehydrogenase iron-sulfur subunit: sdhB (FN924_11755); succinate dehydrogenase cytochrome b subunit: FN924_11765.
- Fumarate <=> (S)-Malate. (S)-Malate <=> Fumarate + H2O (R01082, EC 4.2.1.2). Catalysed by fumarate hydratase, class II: fumC (FN924_05635).
- (S)-3-Hydroxybutanoyl-CoA <=> Acetoacetyl-CoA. (S)-3-Hydroxybutanoyl-CoA + NAD+ <=> Acetoacetyl-CoA + NADH + H+ (R01975, EC 1.1.1.35). Catalysed by 3-hydroxyacyl-CoA dehydrogenase: FN924_18040; 3-hydroxyacyl-CoA dehydrogenase: FN924_18005.
- Acetoacetyl-CoA <=> Acetyl-CoA. 2 Acetyl-CoA <=> CoA + Acetoacetyl-CoA (R00238, EC 2.3.1.16). Catalysed by acetyl-CoA acyltransferase: FN924_18000.
- Catechol <=> 2-Hydroxymuconate semialdehyde. Catechol + Oxygen <=> 2-Hydroxymuconate semialdehyde (R00816, EC 1.13.11.2). Catalysed by catechol 2,3-dioxygenase: FN924_17895.
- 2-Hydroxymuconate <=> gamma-Oxalocrotonate (R03966, EC 5.3.2.6). Catalysed by 4-oxalocrotonate tautomerase: FN924_16855.
- 4-Methylcatechol <=> 2-Hydroxy-5-methyl-cis,cis-muconic semialdehyde. 4-Methylcatechol + Oxygen <=> 2-Hydroxy-5-methyl-cis,cis-muconic semialdehyde (R05295, EC 1.13.11.2). Catalysed by catechol 2,3-dioxygenase: FN924_17895.
- 2-Hydroxy-5-methyl-cis,cis-muconate <=> 2-Oxo-5-methyl-cis-muconate (R05389, EC 5.3.2.6). Catalysed by 4-oxalocrotonate tautomerase: FN924_16855.
- Succinate <=> Succinyl-CoA. ATP + Succinate + CoA <=> ADP + Orthophosphate + Succinyl-CoA (R00405, EC 6.2.1.5). Catalysed by succinyl-CoA synthetase alpha subunit: sucD (FN924_08270); succinyl-CoA synthetase beta subunit: sucC (FN924_08265).
- 2-Oxoglutarate <=> Isocitrate. Isocitrate + NADP+ <=> 2-Oxoglutarate + CO2 + NADPH + H+ (R00267, EC 1.1.1.42). Catalysed by isocitrate dehydrogenase: FN924_11955.
- (R)-3-Hydroxybutanoyl-CoA <=> Crotonoyl-CoA. (R)-3-Hydroxybutanoyl-CoA <=> Crotonoyl-CoA + H2O (R03027, EC 4.2.1.55). Catalysed by 3-hydroxybutyryl-CoA dehydratase: FN924_11945.
- (2S)-Ethylmalonyl-CoA <=> (2R)-Ethylmalonyl-CoA (R09979, EC 5.1.99.1). Catalysed by methylmalonyl-CoA/ethylmalonyl-CoA epimerase: FN924_06740.
- Oxaloacetate + Acetyl-CoA <=> Citrate. Citrate + CoA <=> Acetyl-CoA + H2O + Oxaloacetate (R00351, EC 2.3.3.1, 2.3.3.5). Catalysed by citrate synthase: FN924_01810, citZ (FN924_11960).
- Isocitrate <=> Oxalosuccinate. Isocitrate + NADP+ <=> Oxalosuccinate + NADPH + H+ (R01899, EC 1.1.1.42). Catalysed by isocitrate dehydrogenase: FN924_11955.
- Oxalosuccinate <=> 2-Oxoglutarate. Oxalosuccinate <=> 2-Oxoglutarate + CO2 (R00268, EC 1.1.1.42). Catalysed by isocitrate dehydrogenase: FN924_11955.
- 2-Oxoglutarate <=> L-Glutamate. L-Glutamate + NADP+ + H2O <=> 2-Oxoglutarate + Ammonia + NADPH + H+ (R00248, EC 1.4.1.13). Catalysed by glutamate synthase (NADPH) large chain: gltB (FN924_09130); glutamate synthase (NADPH) small chain: gltD (FN924_09135).
- L-Lysine <=> D-Lysine (R00460, EC 5.1.1.10). Catalysed by amino-acid racemase: FN924_15805.
- Glycine <=> L-Serine. 5,10-Methylenetetrahydrofolate + Glycine + H2O <=> Tetrahydrofolate + L-Serine (R00945, EC 2.1.2.1). Catalysed by glycine hydroxymethyltransferase: FN924_16705.
- Hydroxypyruvate <=> D-Glycerate. D-Glycerate + NAD+ <=> Hydroxypyruvate + NADH + H+ (R01388, EC 1.1.1.26). Catalysed by glyoxylate reductase: FN924_12760.
- D-Glycerate <=> 2-Phospho-D-glycerate. D-Glycerate + ATP <=> 2-Phospho-D-glycerate + ADP (R08572, EC 2.7.1.165). Catalysed by glycerate 2-kinase: FN924_14920.
- 2-Phospho-D-glycerate <=> Phosphoenolpyruvate. 2-Phospho-D-glycerate <=> Phosphoenolpyruvate + H2O (R00658, EC 4.2.1.11). Catalysed by enolase 1/2/3: FN924_14035.
- (3S)-3-Hydroxyadipyl-CoA <=> 3-Oxoadipyl-CoA. (3S)-3-Hydroxyadipyl-CoA + NAD+ <=> 3-Oxoadipyl-CoA + NADH + H+ (R06941, EC 1.1.1.35). Catalysed by 3-hydroxyacyl-CoA dehydrogenase: FN924_18040.
- 3-Oxoadipyl-CoA <=> Succinyl-CoA. Succinyl-CoA + Acetyl-CoA <=> CoA + 3-Oxoadipyl-CoA (R00829, EC 2.3.1.16). Catalysed by acetyl-CoA acyltransferase: FN924_18000.
- Acetyl phosphate <=> Acetyl-CoA. Acetyl-CoA + Orthophosphate <=> CoA + Acetyl phosphate (R00230, EC 2.3.1.8). Catalysed by phosphate acetyltransferase: pta (FN924_16895).
- Acetate <=> Acetyl-CoA. ATP + Acetate + CoA <=> AMP + Diphosphate + Acetyl-CoA (R00235, EC 6.2.1.1). Catalysed by acetyl-CoA synthetase: acsA (FN924_00140), FN924_03540, acsA (FN924_14085).
- 10-Formyltetrahydrofolate <=> 5,10-Methenyltetrahydrofolate. 5,10-Methenyltetrahydrofolate + H2O <=> 10-Formyltetrahydrofolate + H+ (R01655, EC 3.5.4.9). Catalysed by methylenetetrahydrofolate dehydrogenase (NADP+) / methenyltetrahydrofolate cyclohydrolase: folD (FN924_10405).
- 5,10-Methenyltetrahydrofolate <=> 5,10-Methylenetetrahydrofolate. 5,10-Methylenetetrahydrofolate + NADP+ <=> 5,10-Methenyltetrahydrofolate + NADPH (R01220, EC 1.5.1.5). Catalysed by methylenetetrahydrofolate dehydrogenase (NADP+) / methenyltetrahydrofolate cyclohydrolase: folD.
- Ascorbate <=> L-Ascorbate 6-phosphate. Protein N(pi)-phospho-L-histidine + Ascorbate <=> Protein histidine + L-Ascorbate 6-phosphate (R07671, EC 2.7.1.194). Catalysed by ascorbate PTS system EIIB component: FN924_02820; ascorbate PTS system EIIC component: FN924_02825.
- L-Ribulose 5-phosphate <=> D-Xylulose 5-phosphate (R05850, EC 5.1.3.4). Catalysed by L-ribulose-5-phosphate 4-epimerase: araD (FN924_02065).
- D-Galacturonate <=> D-Tagaturonate (R01983, EC 5.3.1.12). Catalysed by glucuronate isomerase: uxaC (FN924_15245).
- D-Fructose 6-phosphate <=> D-Fructose 1,6-bisphosphate. ATP + D-Fructose 6-phosphate <=> ADP + D-Fructose 1,6-bisphosphate (R00756, EC 2.7.1.11). Catalysed by 6-phosphofructokinase 1: pfkA (FN924_11985).
- Oxaloacetate <=> Phosphoenolpyruvate. ATP + Oxaloacetate <=> ADP + Phosphoenolpyruvate + CO2 (R00341, EC 4.1.1.49). Catalysed by phosphoenolpyruvate carboxykinase (ATP): pckA (FN924_06985).
- Ectoine <=> N(alpha)-Acetyl-L-2,4-diaminobutyrate. Ectoine + H2O <=> N(alpha)-Acetyl-L-2,4-diaminobutyrate (R09800, EC 3.5.4.44). Catalysed by ectoine hydrolase: FN924_17770.
- Thiosulfate <=> Tetrathionate. 2 Thiosulfate + Decylubiquinone <=> Tetrathionate + Decylubiquinol (R07177, EC 1.8.5.2). Catalysed by thiosulfate dehydrogenase (quinone) large subunit: FN924_07465.
- Glycolate <=> Glyoxylate. Glycolate + Oxygen <=> Glyoxylate + Hydrogen peroxide (R00475, EC 1.1.3.15). Catalysed by glycolate dehydrogenase FAD-linked subunit: glcD (FN924_15100); glycolate dehydrogenase iron-sulfur subunit: FN924_15105.
- Glycolate <=> Glyoxylate. Glycolate + Acceptor <=> Glyoxylate + Reduced acceptor (R00476, EC 1.1.99.14). Catalysed by glycolate dehydrogenase FAD-linked subunit: glcD; glycolate dehydrogenase iron-sulfur subunit: FN924_15105.
- Glycolate <=> Glyoxylate. Glycolate + NAD+ <=> Glyoxylate + NADH + H+ (R00717, EC 1.1.1.26). Catalysed by glyoxylate reductase: FN924_12760.
- Pyruvate <=> Phosphoenolpyruvate. ATP + Pyruvate <=> ADP + Phosphoenolpyruvate (R00200, EC 2.7.1.40). Catalysed by pyruvate kinase: pyk (FN924_11980).
- Pyruvate <=> Acetyl-CoA. Pyruvate + CoA + NAD+ <=> Acetyl-CoA + CO2 + NADH + H+ (R00209, EC 1.2.1.104). Catalysed by pyruvate dehydrogenase E1 component subunit alpha: pdhA (FN924_07585); pyruvate dehydrogenase E1 component subunit beta: FN924_07590; dihydrolipoyl dehydrogenase: lpdA (FN924_07600), lpdA (FN924_10315); pyruvate dehydrogenase E2 component (dihydrolipoyllysine-residue acetyltransferase): FN924_07595.
- L-Glutamate <=> L-Glutamine. 2 L-Glutamate + NADP+ <=> L-Glutamine + 2-Oxoglutarate + NADPH + H+ (R00114, EC 1.4.1.13). Catalysed by glutamate synthase (NADPH) large chain: gltB; glutamate synthase (NADPH) small chain: gltD.
- L-Glutamate <=> 2-Oxoglutarate. L-Glutamate + NAD+ + H2O <=> 2-Oxoglutarate + Ammonia + NADH + H+ (R00243, EC 1.4.1.2). Catalysed by glutamate dehydrogenase: FN924_09980.
- 2-Oxoglutarate <=> Succinyl-CoA. 2-Oxoglutarate + CoA + NAD+ <=> Succinyl-CoA + CO2 + NADH + H+ (R08549, EC 1.2.1.105). Catalysed by 2-oxoglutarate dehydrogenase E1 component: FN924_05080; dihydrolipoyl dehydrogenase: lpdA; 2-oxoglutarate dehydrogenase E2 component (dihydrolipoamide succinyltransferase): odhB (FN924_05085).
- L-Glutamyl-tRNA(Glu) <=> (S)-4-Amino-5-oxopentanoate. L-Glutamyl-tRNA(Glu) + NADPH + H+ <=> (S)-4-Amino-5-oxopentanoate + tRNA(Glu) + NADP+ (R04109, EC 1.2.1.70). Catalysed by glutamyl-tRNA reductase: FN924_11585.
- (S)-4-Amino-5-oxopentanoate <=> 5-Aminolevulinate. 5-Aminolevulinate <=> (S)-4-Amino-5-oxopentanoate (R02272, EC 5.4.3.8). Catalysed by glutamate-1-semialdehyde 2,1-aminomutase: FN924_03960, hemL (FN924_11560).
- 5-Aminolevulinate <=> Porphobilinogen. 2 5-Aminolevulinate <=> Porphobilinogen + 2 H2O (R00036, EC 4.2.1.24). Catalysed by porphobilinogen synthase: hemB (FN924_11565).
- Porphobilinogen <=> Hydroxymethylbilane. 4 Porphobilinogen + H2O <=> Hydroxymethylbilane + 4 Ammonia (R00084, EC 2.5.1.61). Catalysed by hydroxymethylbilane synthase: hemC (FN924_11575).
- Hydroxymethylbilane <=> Uroporphyrinogen III. Hydroxymethylbilane <=> Uroporphyrinogen III + H2O (R03165, EC 4.2.1.75). Catalysed by uroporphyrinogen-III synthase: FN924_11570.
- Uroporphyrinogen III <=> Precorrin 2. 2 S-Adenosyl-L-methionine + Uroporphyrinogen III <=> 2 S-Adenosyl-L-homocysteine + Precorrin 2 (R03194, EC 2.1.1.107). Catalysed by uroporphyrin-III C-methyltransferase: cobA (FN924_12180).
- 3-Phospho-D-glycerate <=> 3-Phosphonooxypyruvate. 3-Phospho-D-glycerate + NAD+ <=> 3-Phosphonooxypyruvate + NADH + H+ (R01513, EC 1.1.1.95). Catalysed by D-3-phosphoglycerate dehydrogenase / 2-oxoglutarate reductase: FN924_18650.
- D-Glyceraldehyde 3-phosphate <=> 3-Phospho-D-glycerate. D-Glyceraldehyde 3-phosphate + NADP+ + H2O <=> 3-Phospho-D-glycerate + NADPH + H+ (R01058, EC 1.2.1.9). Catalysed by glyceraldehyde-3-phosphate dehydrogenase (NADP+): FN924_03700.
- Glycerone phosphate <=> Methylglyoxal. Glycerone phosphate <=> Methylglyoxal + Orthophosphate (R01016, EC 4.2.3.3). Catalysed by methylglyoxal synthase: mgsA (FN924_09755).
- D-Ribose 5-phosphate <=> 5-Phospho-alpha-D-ribose 1-diphosphate. ATP + D-Ribose 5-phosphate <=> AMP + 5-Phospho-alpha-D-ribose 1-diphosphate (R01049, EC 2.7.6.1). Catalysed by ribose-phosphate pyrophosphokinase: FN924_00350, FN924_15155.
- D-Lysine <=> 6-Amino-2-oxohexanoate. D-Lysine + 2-Oxo acid <=> 6-Amino-2-oxohexanoate + D-Amino acid (R02851, EC 2.6.1.21). Catalysed by D-alanine transaminase: dat (FN924_05015).
- L-Serine <=> O-Acetyl-L-serine. L-Serine + Acetyl-CoA <=> O-Acetyl-L-serine + CoA (R00586, EC 2.3.1.30). Catalysed by serine O-acetyltransferase: cysE (FN924_00650).
- Hydrogen sulfide + O-Acetyl-L-serine <=> Acetate + L-Cysteine. O-Acetyl-L-serine + Hydrogen sulfide <=> L-Cysteine + Acetate (R00897, EC 2.5.1.47). Catalysed by cysteine synthase: cysK (FN924_00490), cysK (FN924_09200).
- L-Serine <=> 5,10-Methylenetetrahydromethanopterin. L-Serine + 5,6,7,8-Tetrahydromethanopterin <=> 5,10-Methylenetetrahydromethanopterin + Glycine + H2O (R09099, EC 2.1.2.1). Catalysed by glycine hydroxymethyltransferase: FN924_16705.
- 2-Phospho-D-glycerate <=> 3-Phospho-D-glycerate (R01518, EC 5.4.2.11, 5.4.2.12). Catalysed by 2,3-bisphosphoglycerate-dependent phosphoglycerate mutase: FN924_08825, FN924_09485; 2,3-bisphosphoglycerate-independent phosphoglycerate mutase: FN924_14040.
- alpha-D-Glucose 6-phosphate <=> beta-D-Fructose 6-phosphate (R02740, EC 5.3.1.9). Catalysed by glucose-6-phosphate isomerase: FN924_12605.
- 3-Fumarylpyruvate <=> Fumarate + Pyruvate. 3-Fumarylpyruvate + H2O <=> Fumarate + Pyruvate (R01085, EC 3.7.1.5). Catalysed by acylpyruvate hydrolase: FN924_17550.
- 2,3-Dihydroxytoluene <=> 2-Hydroxy-6-keto-2,4-heptadienoate. 2,3-Dihydroxytoluene + Oxygen <=> 2-Hydroxy-6-keto-2,4-heptadienoate (R04089, EC 1.13.11.2). Catalysed by catechol 2,3-dioxygenase: FN924_17895.
- S-(Hydroxymethyl)glutathione <=> S-Formylglutathione. S-(Hydroxymethyl)glutathione + NAD+ <=> S-Formylglutathione + NADH + H+ (R06983, EC 1.1.1.284). Catalysed by S-(hydroxymethyl)glutathione dehydrogenase / alcohol dehydrogenase: FN924_05525.
- Coenzyme F420 <=> Coenzyme F420-3. ATP + Coenzyme F420 + L-Glutamate <=> ADP + Coenzyme F420-3 + Orthophosphate (R09401, EC 6.3.2.32). Catalysed by gamma-F420-2:alpha-L-glutamate ligase: FN924_11475.
- D-Gluconic acid <=> 6-Phospho-D-gluconate. ATP + D-Gluconic acid <=> ADP + 6-Phospho-D-gluconate (R01737, EC 2.7.1.12). Catalysed by gluconokinase: FN924_14670.
- L-Aspartate 4-semialdehyde <=> (2S,4S)-4-Hydroxy-2,3,4,5-tetrahydrodipicolinate. L-Aspartate 4-semialdehyde + Pyruvate <=> (2S,4S)-4-Hydroxy-2,3,4,5-tetrahydrodipicolinate + H2O (R10147, EC 4.3.3.7). Catalysed by 4-hydroxy-tetrahydrodipicolinate synthase: dapA (FN924_08620), dapA (FN924_09270).
- 5-Hydroxyectoine <=> (2S,3S)-2-Acetamido-3-hydroxy-4-aminobutyrate. 5-Hydroxyectoine + H2O <=> (2S,3S)-2-Acetamido-3-hydroxy-4-aminobutyrate (R13638, EC 3.5.4.44). Catalysed by ectoine hydrolase: FN924_17770.
- 3-Hydroxypimeloyl-CoA <=> 3-Oxopimeloyl-CoA. 3-Hydroxypimeloyl-CoA + NAD+ <=> 3-Oxopimeloyl-CoA + NADH + H+ (R05305, EC 1.1.1.35). Catalysed by 3-hydroxyacyl-CoA dehydrogenase: FN924_18005.
- 3-Oxopimeloyl-CoA <=> Glutaryl-CoA. 3-Oxopimeloyl-CoA + CoA <=> Glutaryl-CoA + Acetyl-CoA (R05586, EC 2.3.1.16). Catalysed by acetyl-CoA acyltransferase: FN924_18000.
- Ammonia <=> L-Glutamine. ATP + L-Glutamate + Ammonia <=> ADP + Orthophosphate + L-Glutamine (R00253, EC 6.3.1.2). Catalysed by glutamine synthetase: glnA (FN924_08860).
- Acrylic acid <=> Acrylamide. Acrylic acid + Ammonia <=> Acrylamide + H2O (R05551, EC 3.5.1.4). Catalysed by amidase: FN924_14910, FN924_17705.
- 3'-Phosphoadenylyl sulfate <=> Adenylyl sulfate. 3'-Phosphoadenylyl sulfate + H2O <=> Adenylyl sulfate + Orthophosphate (R00508, EC 3.1.3.7). Catalysed by bifunctional oligoribonuclease and PAP phosphatase NrnA: FN924_12030.
- O-Succinyl-L-homoserine + Hydrogen sulfide <=> L-Homocysteine + Succinate (R01288, EC 2.5.1.48). Catalysed by cystathionine gamma-synthase: FN924_17765.
- Thiosulfate <=> Sulfite. Thiosulfate + Cyanide ion <=> Sulfite + Thiocyanate (R01931, EC 2.8.1.1). Catalysed by thiosulfate/3-mercaptopyruvate sulfurtransferase: FN924_18405.
- D-Glucose 1-phosphate <=> UDP-glucose. UTP + D-Glucose 1-phosphate <=> Diphosphate + UDP-glucose (R00289, EC 2.7.7.9). Catalysed by UTP--glucose-1-phosphate uridylyltransferase: galU (FN924_14370), galU (FN924_15535).
- UDP-glucose <=> UDP-glucuronate. UDP-glucose + H2O + 2 NAD+ <=> UDP-glucuronate + 2 NADH + 2 H+ (R00286, EC 1.1.1.22). Catalysed by UDPglucose 6-dehydrogenase: FN924_15350.
- Ethanol <=> Acetaldehyde. Ethanol + NAD+ <=> Acetaldehyde + NADH + H+ (R00754, EC 1.1.1.1). Catalysed by S-(hydroxymethyl)glutathione dehydrogenase / alcohol dehydrogenase: FN924_05525.
- D-Fructose 1-phosphate <=> Glycerone phosphate. D-Fructose 1-phosphate <=> Glycerone phosphate + D-Glyceraldehyde (R02568, EC 4.1.2.13). Catalysed by fructose-bisphosphate aldolase, class II: FN924_16790.
- alpha-D-Glucose <=> beta-D-Glucose (R01602, EC 5.1.3.3). Catalysed by aldose 1-epimerase: FN924_17420.
- beta-D-Glucose <=> beta-D-Glucose 6-phosphate. ATP + beta-D-Glucose <=> ADP + beta-D-Glucose 6-phosphate (R01600, EC 2.7.1.2). Catalysed by glucokinase: FN924_10635, FN924_18570.
- alpha-D-Glucose <=> alpha-D-Glucose 6-phosphate. ATP + alpha-D-Glucose <=> ADP + alpha-D-Glucose 6-phosphate (R01786, EC 2.7.1.2). Catalysed by glucokinase: FN924_10635, FN924_18570.
- D-Glucose 1-phosphate <=> alpha-D-Glucose 6-phosphate (R00959, EC 5.4.2.2). Catalysed by phosphoglucomutase: FN924_16960.
- Benzoyl phosphate <=> Benzoate. Benzoyl phosphate + H2O <=> Benzoate + Orthophosphate (R01421, EC 3.6.1.7). Catalysed by acylphosphatase: FN924_09475.
- D-Glucuronate <=> D-Fructuronate (R01482, EC 5.3.1.12). Catalysed by glucuronate isomerase: uxaC.
- Pyridoxine <=> Pyridoxal. Pyridoxine + NADP+ <=> Pyridoxal + NADPH + H+ (R01708, EC 1.1.1.65). Catalysed by pyridoxine 4-dehydrogenase: FN924_16015.
- L-Homoserine <=> O-Phospho-L-homoserine. ATP + L-Homoserine <=> ADP + O-Phospho-L-homoserine (R01771, EC 2.7.1.39). Catalysed by homoserine kinase: FN924_12735.
- O-Phospho-L-homoserine <=> L-Threonine. O-Phospho-L-homoserine + H2O <=> L-Threonine + Orthophosphate (R01466, EC 4.2.3.1). Catalysed by threonine synthase: FN924_12740.
- L-Threonine <=> Glycine. L-Threonine <=> Glycine + Acetaldehyde (R00751, EC 4.1.2.48). Catalysed by threonine aldolase: ltaE (FN924_01785).
- L-Homoserine <=> L-Aspartate 4-semialdehyde. L-Homoserine + NAD+ <=> L-Aspartate 4-semialdehyde + NADH + H+ (R01773, EC 1.1.1.3). Catalysed by homoserine dehydrogenase: FN924_12745, FN924_14080, FN924_17755.
- L-Homoserine <=> L-Aspartate 4-semialdehyde. L-Homoserine + NADP+ <=> L-Aspartate 4-semialdehyde + NADPH + H+ (R01775, EC 1.1.1.3). Catalysed by homoserine dehydrogenase: FN924_12745, FN924_14080, FN924_17755.
- L-Homoserine <=> O-Succinyl-L-homoserine. Succinyl-CoA + L-Homoserine <=> CoA + O-Succinyl-L-homoserine (R01777, EC 2.3.1.46). Catalysed by homoserine O-acetyltransferase/O-succinyltransferase: FN924_14110.
- (S)-Lactate <=> Pyruvate. (S)-Lactate + NAD+ <=> Pyruvate + NADH + H+ (R00703, EC 1.1.1.27). Catalysed by L-lactate dehydrogenase: FN924_14075.
- 4-Hydroxyphenylacetate <=> 3,4-Dihydroxyphenylacetate. 4-Hydroxyphenylacetate + Oxygen + NADH + H+ <=> 3,4-Dihydroxyphenylacetate + NAD+ + H2O (R02698, EC 1.14.14.9). Catalysed by 4-hydroxyphenylacetate 3-monooxygenase: hpaB (FN924_04995).
- LL-2,6-Diaminoheptanedioate <=> meso-2,6-Diaminoheptanedioate (R02735, EC 5.1.1.7). Catalysed by diaminopimelate epimerase: FN924_12705.
- meso-2,6-Diaminoheptanedioate <=> L-Lysine. meso-2,6-Diaminoheptanedioate <=> L-Lysine + CO2 (R00451, EC 4.1.1.20). Catalysed by diaminopimelate decarboxylase: lysA (FN924_10140).
- D-Allose 6-phosphate <=> D-Allulose 6-phosphate (R09030, EC 5.3.1.6). Catalysed by ribose 5-phosphate isomerase B: rpiB.
- 7-Methyl-3-oxo-6-octenoyl-CoA <=> 5-Methylhex-4-enoyl-CoA + Acetyl-CoA. 7-Methyl-3-oxo-6-octenoyl-CoA + CoA <=> 5-Methylhex-4-enoyl-CoA + Acetyl-CoA (R08091, EC 2.3.1.16). Catalysed by acetyl-CoA acyltransferase: FN924_18000.
- 3-Hydroxy-5-methylhex-4-enoyl-CoA <=> 5-Methyl-3-oxo-4-hexenoyl-CoA. 3-Hydroxy-5-methylhex-4-enoyl-CoA + NAD+ <=> 5-Methyl-3-oxo-4-hexenoyl-CoA + NADH + H+ (R08094, EC 1.1.1.35). Catalysed by 3-hydroxyacyl-CoA dehydrogenase: FN924_18040.
- 5-Methyl-3-oxo-4-hexenoyl-CoA <=> 3-Methylcrotonyl-CoA. 5-Methyl-3-oxo-4-hexenoyl-CoA + CoA <=> 3-Methylcrotonyl-CoA + Acetyl-CoA (R08095, EC 2.3.1.16). Catalysed by acetyl-CoA acyltransferase: FN924_18000.
- 2,3,4,5-Tetrahydrodipicolinate <=> (2S,4S)-4-Hydroxy-2,3,4,5-tetrahydrodipicolinate. 2,3,4,5-Tetrahydrodipicolinate + NAD+ + H2O <=> (2S,4S)-4-Hydroxy-2,3,4,5-tetrahydrodipicolinate + NADH + H+ (R04198, EC 1.17.1.8). Catalysed by 4-hydroxy-tetrahydrodipicolinate reductase: FN924_09760.
- 2,3,4,5-Tetrahydrodipicolinate <=> (2S,4S)-4-Hydroxy-2,3,4,5-tetrahydrodipicolinate. 2,3,4,5-Tetrahydrodipicolinate + NADP+ + H2O <=> (2S,4S)-4-Hydroxy-2,3,4,5-tetrahydrodipicolinate + NADPH + H+ (R04199, EC 1.17.1.8). Catalysed by 4-hydroxy-tetrahydrodipicolinate reductase: FN924_09760.
- N-Succinyl-LL-2,6-diaminoheptanedioate <=> N-Succinyl-2-L-amino-6-oxoheptanedioate. N-Succinyl-LL-2,6-diaminoheptanedioate + 2-Oxoglutarate <=> N-Succinyl-2-L-amino-6-oxoheptanedioate + L-Glutamate (R04475, EC 2.6.1.17). Catalysed by acetylornithine/N-succinyldiaminopimelate aminotransferase: FN924_17530.
- 3-Sulfocatechol <=> 2-Hydroxymuconate. 3-Sulfocatechol + Oxygen + H2O <=> 2-Hydroxymuconate + Sulfite (R07795, EC 1.13.11.2). Catalysed by catechol 2,3-dioxygenase: FN924_17895.
- trans-3-Chloro-2-propene-1-ol <=> trans-3-Chloroallyl aldehyde. trans-3-Chloro-2-propene-1-ol + NAD+ <=> trans-3-Chloroallyl aldehyde + NADH + H+ (R05233, EC 1.1.1.1). Catalysed by S-(hydroxymethyl)glutathione dehydrogenase / alcohol dehydrogenase: FN924_05525.
- cis-3-Chloro-2-propene-1-ol <=> cis-3-Chloroallyl aldehyde. cis-3-Chloro-2-propene-1-ol + NAD+ <=> cis-3-Chloroallyl aldehyde + NADH + H+ (R05234, EC 1.1.1.1). Catalysed by S-(hydroxymethyl)glutathione dehydrogenase / alcohol dehydrogenase: FN924_05525.
- 3-Vinylcatechol <=> 2-Hydroxy-6-oxoocta-2,4,7-trienoate. 3-Vinylcatechol + Oxygen <=> 2-Hydroxy-6-oxoocta-2,4,7-trienoate (R05404, EC 1.13.11.2). Catalysed by catechol 2,3-dioxygenase: FN924_17895.
- Benzoylacetyl-CoA <=> Benzoyl-CoA. Benzoylacetyl-CoA + CoA <=> Benzoyl-CoA + Acetyl-CoA (R05506, EC 2.3.1.16). Catalysed by acetyl-CoA acyltransferase: FN924_18000.
- 4-Chlorocatechol <=> 5-Chloro-2-hydroxymuconic semialdehyde. 4-Chlorocatechol + Oxygen <=> 5-Chloro-2-hydroxymuconic semialdehyde (R05406, EC 1.13.11.2). Catalysed by catechol 2,3-dioxygenase: FN924_17895.
- D-Mannonate <=> 2-Dehydro-3-deoxy-D-gluconate. D-Mannonate <=> 2-Dehydro-3-deoxy-D-gluconate + H2O (R05606, EC 4.2.1.8). Catalysed by mannonate dehydratase: uxuA (FN924_07050), uxuA (FN924_15280).
- 1-Hydroxymethylnaphthalene <=> 1-Naphthaldehyde. 1-Hydroxymethylnaphthalene + NAD+ <=> 1-Naphthaldehyde + NADH + H+ (R06917, EC 1.1.1.1). Catalysed by S-(hydroxymethyl)glutathione dehydrogenase / alcohol dehydrogenase: FN924_05525.
- (2-Naphthyl)methanol <=> 2-Naphthaldehyde. (2-Naphthyl)methanol + NAD+ <=> 2-Naphthaldehyde + NADH + H+ (R06927, EC 1.1.1.1). Catalysed by S-(hydroxymethyl)glutathione dehydrogenase / alcohol dehydrogenase: FN924_05525.
- 2-Phenylacetamide <=> Phenylacetic acid. 2-Phenylacetamide + H2O <=> Phenylacetic acid + Ammonia (R02540, EC 3.5.1.4). Catalysed by amidase: FN924_14910, FN924_17705.
- Benzamide <=> Benzoate. Benzamide + H2O <=> Benzoate + Ammonia (R05590, EC 3.5.1.4). Catalysed by amidase: FN924_14910, FN924_17705.
- scyllo-Inositol <=> 2,4,6/3,5-Pentahydroxycyclohexanone. scyllo-Inositol + NADP+ <=> 2,4,6/3,5-Pentahydroxycyclohexanone + NADPH + H+ (R09954, EC 1.1.1.-). Catalysed by scyllo-inositol 2-dehydrogenase (NADP+): FN924_02960.
- Methanesulfonic acid <=> Sulfite. Methanesulfonic acid + Reduced FMN + Oxygen <=> FMN + Sulfite + H2O + Formaldehyde (R10206, EC 1.14.14.34, 1.14.14.5). Catalysed by FMN reductase: FN924_03310, ssuE (FN924_07010), FN924_14655.
- 3,24-Dioxocholest-4-en-26-oyl-CoA <=> 3-Oxochol-4-en-24-oyl-CoA. 3,24-Dioxocholest-4-en-26-oyl-CoA + CoA <=> 3-Oxochol-4-en-24-oyl-CoA + Propanoyl-CoA (R13467, EC 2.3.1.16). Catalysed by acetyl-CoA acyltransferase: FN924_18000.
- 3,22-Dioxochol-4-en-24-oyl-CoA <=> 3-Oxopregnene-20-carboxyl-CoA. 3,22-Dioxochol-4-en-24-oyl-CoA + CoA <=> 3-Oxopregnene-20-carboxyl-CoA + Acetyl-CoA (R13471, EC 2.3.1.16). Catalysed by acetyl-CoA acyltransferase: FN924_18000.
- 3-[(3aS,4S,5R,7aS)-5-Hydroxy-7a-methyl-1-oxooctahydro-1H-inden-4-yl]-3-oxopropanoyl-CoA <=> (3aS,4S,5R,7aS)-5-Hydroxy-7a-methyl-1-oxooctahydro-1H-indene-4-carboxyl-CoA + Acetyl-CoA. 3-[(3aS,4S,5R,7aS)-5-Hydroxy-7a-methyl-1-oxooctahydro-1H-inden-4-yl]-3-oxopropanoyl-CoA + CoA <=> (3aS,4S,5R,7aS)-5-Hydroxy-7a-methyl-1-oxooctahydro-1H-indene-4-carboxyl-CoA + Acetyl-CoA (R13479, EC 2.3.1.16). Catalysed by acetyl-CoA acyltransferase: FN924_18000.
- 9-Carboxy-6-methyl-3,7-dioxononanoyl-CoA <=> 7-Carboxy-4-methyl-5-oxoheptanoyl-CoA. 9-Carboxy-6-methyl-3,7-dioxononanoyl-CoA + CoA <=> 7-Carboxy-4-methyl-5-oxoheptanoyl-CoA + Acetyl-CoA (R13483, EC 2.3.1.16). Catalysed by acetyl-CoA acyltransferase: FN924_18000.

[Other genes on the map]
- sfnG (FN924_14660): dimethyl sulfone monooxygenase SfnG [K17228; EC 1.14.14.35]

[Modules complete in this genome]
- Ectoine biosynthesis, aspartate => ectoine (M00033)
- Pentose phosphate pathway, non-oxidative phase, fructose-6P => ribose-5P (M00007)
- Assimilatory sulfate reduction, sulfate => H2S (M00176)
- CAM (Crassulacean acid metabolism), dark (M00168)
